# Cardiolipin Biosynthesis CL(i-13:0/i-13:0/i-13:0/i-17:0) (SMP0057343, PW058264)

Organism: Homo sapiens
Category: Disease

## Description
Cardiolipin (CL) is an important component of the inner mitochondrial membrane where it constitutes about 20% of the total lipid composition. It is essential for the optimal function of numerous enzymes that are involved in mitochondrial energy metabolism. (Wikipedia) Cardiolipin biosynthesis occurs mainly in the mitochondria, but there also exists an alternative synthesis route for CDP-diacylglycerol that takes place in the endoplasmic reticulum. This second route may supplement this pathway. All membrane-localized enzymes are coloured dark green in the image. First, dihydroxyacetone phosphate (or glycerone phosphate) from glycolysis is used by the cytosolic enzyme glycerol-3-phosphate dehydrogenase [NAD(+)] to synthesize sn-glycerol 3-phosphate. Second, the mitochondrial outer membrane enzyme glycerol-3-phosphate acyltransferase esterifies an acyl-group to the sn-1 position of sn-glycerol 3-phosphate to form 1-acyl-sn-glycerol 3-phosphate (lysophosphatidic acid or LPA). Third, the enzyme 1-acyl-sn-glycerol-3-phosphate acyltransferase converts LPA into phosphatidic acid (PA or 1,2-diacyl-sn-glycerol 3-phosphate) by esterifying an acyl-group to the sn-2 position of the glycerol backbone. PA is then transferred to the inner mitochondrial membrane to continue cardiolipin synthesis. Fourth, magnesium-dependent phosphatidate cytidylyltransferase catalyzes the conversion of PA into CDP-diacylglycerol. Fifth, CDP-diacylglycerol--glycerol-3-phosphate 3-phosphatidyltransferase synthesizes phosphatidylglycerophosphate (PGP). Sixth, phosphatidylglycerophosphatase and protein-tyrosine phosphatase dephosphorylates PGP to form phosphatidylglycerol (PG). Last, cardiolipin synthase catalyzes the synthesis of cardiolipin by transferring a phosphatidyl group from a second CDP-diacylglycerol to PG. It requires a divalent metal cation cofactor. Newly synthesized cardiolipins undergo remodeling, a process carried out by the enzyme tafazzin. A mutated tafazzin gene disrupts this post-synthetic remodeling and causes Barth syndrome (BTHS), an X-linked human disease (PMID: 16973164). BTHS patients seem to lack acyl specificity and consequently, many potential cardiolipin species can exist (PMID: 16226238).

## Reactions and transport
1. NADH + Dihydroxyacetone phosphate + Hydrogen Ion => NAD + Glycerol 3-phosphate; catalyst: Glycerol-3-phosphate dehydrogenase [NAD(+)], cytoplasmic (GPD1)
2. Isotridecanoyl-CoA + Glycerol 3-phosphate => Coenzyme A + LPA(i-13:0/0:0); catalyst: Glycerol-3-phosphate acyltransferase 1, mitochondrial (GPAM)
3. LPA(i-13:0/0:0) + Isotridecanoyl-CoA => Coenzyme A + PA(i-13:0/i-13:0); catalyst: 1-acyl-sn-glycerol-3-phosphate acyltransferase epsilon (AGPAT5)
4. Cytidine triphosphate + PA(i-13:0/i-13:0) => CDP-DG(i-13:0/i-13:0) + Pyrophosphate; catalyst: Phosphatidate cytidylyltransferase 2 (CDS2); EC 2.7.7.41
5. CDP-DG(i-13:0/i-13:0) + Glycerol 3-phosphate => Cytidine monophosphate + PGP(i-13:0/i-13:0); catalyst: CDP-diacylglycerol--glycerol-3-phosphate 3-phosphatidyltransferase, mitochondrial (PGS1); EC 2.7.8.5
6. Water + PGP(i-13:0/i-13:0) => Phosphate + PG(i-13:0/i-13:0); catalyst: Phosphatidylglycerophosphatase and protein-tyrosine phosphatase 1 (PTPMT1)
7. CDP-DG(i-13:0/i-17:0) + PG(i-13:0/i-13:0) => Cytidine monophosphate + CL(i-13:0/i-13:0/i-13:0/i-17:0); catalyst: Cardiolipin synthase (CRLS1)

## Linked pathways
Glycolysis via Dihydroxyacetone phosphate

## Proteins
Phosphatidate cytidylyltransferase 2 (CDS2, O95674); Cardiolipin synthase (CRLS1, Q9UJA2); CDP-diacylglycerol--glycerol-3-phosphate 3-phosphatidyltransferase, mitochondrial (PGS1, Q32NB8); Glycerol-3-phosphate acyltransferase 1, mitochondrial (GPAM, Q9HCL2); Glycerol-3-phosphate dehydrogenase [NAD(+)], cytoplasmic (GPD1, P21695); Phosphatidylglycerophosphatase and protein-tyrosine phosphatase 1 (PTPMT1, Q8WUK0); 1-acyl-sn-glycerol-3-phosphate acyltransferase epsilon (AGPAT5, Q9NUQ2)

## Metabolites
CDP-DG(i-13:0/i-13:0); CDP-DG(i-13:0/i-17:0); CL(i-13:0/i-13:0/i-13:0/i-17:0); Coenzyme A; Cytidine monophosphate; Cytidine triphosphate; Dihydroxyacetone phosphate; Glycerol 3-phosphate; Hydrogen Ion; Isotridecanoyl-CoA; LPA(i-13:0/0:0); NAD; NADH; PA(i-13:0/i-13:0); PG(i-13:0/i-13:0); PGP(i-13:0/i-13:0); Phosphate; Pyrophosphate; Water

## References
PMID 16678169, PMID 21173190, PMID 22409430, PMID 18238778, PMID 16460752, PMID 24549054, PMID 7772607, PMID 14702039, PMID 17974005